curacin A biosynthesis in an organism or community that the file does not name
Subsystem of Mada106 (Talon-Jost/SynCom), a genome-scale metabolic model of an organism or community that the file does not name. It holds 3 reactions and 4 genes.

1. malonyl-CoA carboxy-lyase (acetyl-CoA-forming), EC 4.1.1.9
   H+ + Malonyl-CoA -> CO2 + Acetyl-CoA  (cytosol)
   Genes: gnl_DSMZ_unitig_0_quiver_consensus_1897956_1899170

2. Methylmalonyl-CoA carboxy-lyase, EC 4.1.1.9
   Methylmalonyl-CoA -> CO2 + Propionyl-CoA  (cytosol)
   Genes: gnl_DSMZ_unitig_0_quiver_consensus_1897956_1899170

3. methylmalonyl-CoA carboxy-lyase, EC 4.1.1.9
   H+ + L-methylmalonyl-CoA -> CO2 + Propionyl-CoA  (cytosol)
   Genes: gnl_DSMZ_unitig_0_quiver_consensus_1897956_1899170 or gnl_DSMZ_unitig_0_quiver_consensus_1899236_1900618 or gnl_DSMZ_unitig_0_quiver_consensus_2312037_2313608 or gnl_DSMZ_unitig_0_quiver_consensus_2327678_2326263